Pathway: Taurine and hypotaurine metabolism - Porphyromonas gingivalis ATCC 33277
KEGG pathway pgn00430
Organism: Porphyromonas gingivalis ATCC 33277 (Prokaryotes > Bacteria > Bacteroidota > Porphyromonas)
Projected from a reference pathway through KEGG orthologs, so not all of it need apply to this organism.
Class: Metabolism > Metabolism of other amino acids

Phosphate acetyltransferase-acetate kinase pathway, acetyl-CoA => acetate (module M00579, complete in this genome)
(1) Acetyl-CoA <=> Acetyl phosphate. Acetyl-CoA + Orthophosphate <=> CoA + Acetyl phosphate (R00230, EC 2.3.1.8). Catalysed by phosphate acetyltransferase: PGN_1179.
(2) Acetyl phosphate <=> Acetate. ATP + Acetate <=> ADP + Acetyl phosphate (R00315, EC 2.7.2.1). Catalysed by acetate kinase: PGN_1178.

Modules complete in this genome
  Phosphate acetyltransferase-acetate kinase pathway, acetyl-CoA => acetate (M00579)
